Cardiolipin Biosynthesis CL(20:4(5Z,8Z,11Z,14Z)/22:6(4Z,7Z,10Z,13Z,16Z,19Z)/20:5(5Z,8Z,11Z,14Z,17Z)/22:5(7Z,10Z,13Z,16Z,19Z)) (SMP0343920)

Organism: Mus musculus
Category: Metabolite Pathway / Metabolic

Reactions among these elements:
1. Dihydroxyacetone phosphate + NADH => Glycerol 3-phosphate + NAD; enzyme: Glycerol-3-phosphate dehydrogenase [NAD(+)], cytoplasmic (Gpd1)
2. Arachidonyl-CoA + Glycerol 3-phosphate => Coenzyme A + LysoPA(20:4(5Z,8Z,11Z,14Z)/0:0); enzyme: Glycerol-3-phosphate acyltransferase (Gpam)
3. LysoPA(20:4(5Z,8Z,11Z,14Z)/0:0) + Docosahexaenoyl-CoA => PA(20:4(5Z,8Z,11Z,14Z)/22:6(4Z,7Z,10Z,13Z,16Z,19Z)) + Coenzyme A; enzyme: 1-Acyl-sn-glycerol-3-phosphate acyltransferase epsilon (Agpat5)
4. Cytidine triphosphate + PA(20:4(5Z,8Z,11Z,14Z)/22:6(4Z,7Z,10Z,13Z,16Z,19Z)) => Pyrophosphate + CDP-DG(20:4(5Z,8Z,11Z,14Z)/22:6(4Z,7Z,10Z,13Z,16Z,19Z)); enzyme: Phosphatidate cytidylyltransferase 2 (Cds2)
5. CDP-DG(20:4(5Z,8Z,11Z,14Z)/22:6(4Z,7Z,10Z,13Z,16Z,19Z)) + Glycerol 3-phosphate => PGP(20:4(5Z,8Z,11Z,14Z)/22:6(4Z,7Z,10Z,13Z,16Z,19Z)) + Cytidine monophosphate; enzyme: CDP-diacylglycerol--glycerol-3-phosphate 3-phosphatidyltransferase, mitochondrial (Pgs1)

Proteins:
Glycerol-3-phosphate dehydrogenase [NAD(+)], cytoplasmic (Gpd1, P13707); Glycerol-3-phosphate dehydrogenase [NAD(+)], cytoplasmic (Gpd1, Q5DTS5); 1-Acyl-sn-glycerol-3-phosphate acyltransferase epsilon (Agpat5, Q9D1E8); 1-acyl-sn-glycerol-3-phosphate acyltransferase epsilon (Agpat5, Q8CGN6); Phosphatidate cytidylyltransferase 2 (Cds2, Q99L43); Phosphatidate cytidylyltransferase 2 (Cds2, Q6NSU1); CDP-diacylglycerol--glycerol-3-phosphate 3-phosphatidyltransferase, mitochondrial (Pgs1, Q8BHF7); CDP-diacylglycerol--glycerol-3-phosphate 3-phosphatidyltransferase, mitochondrial (Pgs1, Q8R4R7); Phosphatidylglycerophosphatase and protein-tyrosine phosphatase 1 (Ptpmt1, Q66GT5); Phosphatidylglycerophosphatase and protein-tyrosine phosphatase 1 (Ptpmt1, Q9D622); Glycerol-3-phosphate acyltransferase; Cardiolipin synthase

Genes in the diagram:
Gpam, Crls1

Metabolites:
Arachidonyl-CoA; CDP-DG(20:4(5Z,8Z,11Z,14Z)/22:6(4Z,7Z,10Z,13Z,16Z,19Z)); Coenzyme A; Cytidine monophosphate; Cytidine triphosphate; Dihydroxyacetone phosphate; Docosahexaenoyl-CoA; Glycerol 3-phosphate; Hydrogen Ion; LysoPA(20:4(5Z,8Z,11Z,14Z)/0:0); NAD; NADH; PA(20:4(5Z,8Z,11Z,14Z)/22:6(4Z,7Z,10Z,13Z,16Z,19Z)); PG(16:0/16:0); PGP(20:4(5Z,8Z,11Z,14Z)/22:6(4Z,7Z,10Z,13Z,16Z,19Z)); Phosphate; Pyrophosphate; Water

Summary:
Cardiolipin (CL) is an important component of the inner mitochondrial membrane where it constitutes about 20% of the total lipid composition. It is essential for the optimal function of numerous enzymes that are involved in mitochondrial energy metabolism (Wikipedia). Cardiolipin biosynthesis occurs mainly in the mitochondria, but there also exists an alternative synthesis route for CDP-diacylglycerol that takes place in the endoplasmic reticulum. This second route may supplement this pathway. All membrane-localized enzymes are coloured dark green in the image. First, dihydroxyacetone phosphate (or glycerone phosphate) from glycolysis is used by the cytosolic enzyme glycerol-3-phosphate dehydrogenase [NAD(+)] to synthesize sn-glycerol 3-phosphate. Second, the mitochondrial outer membrane enzyme glycerol-3-phosphate acyltransferase esterifies an acyl-group to the sn-1 position of sn-glycerol 3-phosphate to form 1-acyl-sn-glycerol 3-phosphate (lysophosphatidic acid or LPA). Third, the enzyme 1-acyl-sn-glycerol-3-phosphate acyltransferase converts LPA into phosphatidic acid (PA or 1,2-diacyl-sn-glycerol 3-phosphate) by esterifying an acyl-group to the sn-2 position of the glycerol backbone. PA is then transferred to the inner mitochondrial membrane to continue cardiolipin synthesis. Fourth, magnesium-dependent phosphatidate cytidylyltransferase catalyzes the conversion of PA into CDP-diacylglycerol. Fifth, CDP-diacylglycerol--glycerol-3-phosphate 3-phosphatidyltransferase synthesizes phosphatidylglycerophosphate (PGP). Sixth, phosphatidylglycerophosphatase and protein-tyrosine phosphatase dephosphorylates PGP to form phosphatidylglycerol (PG). Last, cardiolipin synthase catalyzes the synthesis of cardiolipin by transferring a phosphatidyl group from a second CDP-diacylglycerol to PG. It requires a divalent metal cation cofactor.

References:
PMID 3027100, PMID 3755721, PMID 3015943, PMID 1721057, PMID 16682971, PMID 16141072